eciCW773-integrated (HanhanXioyoge/ECOMAP), a genome-scale metabolic model of Corynebacterium glutamicum ATCC 13032: subsystems with one or two reactions
The model file names no subsystems; reactions are grouped by the subsystem or pathway that their identifiers have in BiGG, VMH, KEGG or MetaCyc, so a group may be only a fragment of its pathway.

Nucleotide Metabolism
- ATP + dAMP + 0.00613575 prot_P49973 → ADP + dADP in the cytosol. adenylate kinase (EC 2.7.4.3), encoded by Cgl0556.
- ADP + dADP + 0.00689194 prot_P49973 → ATP + dAMP in the cytosol. adenylate kinase (reversible) (EC 2.7.4.3), encoded by Cgl0556.

Murein Recycling
- N-Acetyl-D-glucosamine(anhydrous)N-Acetylmuramyl-tetrapeptide + H2O + 0.404345 prot_Q8NSI5 → L-alanine-D-glutamate-meso-2,6-diaminoheptanedioate-D-alanine + N-Acetyl-D-glucosamine(anhydrous)N-Acetylmuramic acid in the cytosol. N-Acetyl-D-glucosamine(anhydrous)N-Acetylmuramyl-tetrapeptide amidase, encoded by Cgl0686.

Biomass and maintenance functions
- ATP + H2O → ADP + H+ + Phosphate in the cytosol. ATP maintenance requirement (EC 3.6.1.15, 3.6.1.3, 3.6.1.5), no gene assigned.
- ATP + H2O → ADP + H+ + Phosphate in the cytosol. nucleoside-triphosphatase (ATP) (EC 3.6.1.15), no gene assigned.

Glycine, serine and threonine metabolism
- Betaine aldehyde + H2O + NAD+ + 1.60129 prot_Q8NSW9 → Glycine betaine + 2 H+ + NADH in the cytosol. betaine-aldehyde dehydrogenase (EC 1.2.1.8), encoded by Cgl0546.

Alternate Carbon and Nitrogen source, Amines and Polyamines Metabolism
- Betaine aldehyde + H2O + NADP+ + 1.6844 prot_Q8NSW9 → Glycine betaine + 2 H+ + NADPH in the cytosol. betaine-aldehyde dehydrogenase (EC 1.2.1.8), encoded by Cgl0546.

Fatty acid biosynthesis
- ATP + Holo-[carboxylase] + CO2 + H2O → ADP + carboxybiotin-carboxyl-carrier protein + 2 H+ + Phosphate in the cytosol. Biotin carboxylase (EC 6.3.4.14, 6.4.1.1), no gene assigned.

ROS Detoxification
- 2 Hydrogen peroxide + 5.61641e-06 prot_Q8NTQ1 → 2 H2O + O2 in the cytosol. catalase (EC 1.11.1.6), encoded by Cgl0255. Closed in the default model.
- 2 H+ + 2 Superoxide anion + 6.13944e-05 prot_Q9APY3 → Hydrogen peroxide + O2 in the cytosol. superoxide dismutase (EC 1.15.1.1), encoded by Cgl2927. Closed in the default model.

Glyoxylate Metabolism
- ATP + (R)-Glycerate + 0.0129524 prot_Q8NNV0 → 3-Phospho-D-glycerate + ADP + H+ in the cytosol. glycerate kinase (EC 2.7.1.31), encoded by Cgl2081.

Methylglyoxal Metabolism
- H2O + (R)-S-Lactoylglutathione + 0.00378541 prot_Q8NU87 → Reduced glutathione + H+ + D-Lactate in the cytosol. hydroxyacylglutathione hydrolase (EC 3.1.2.6), encoded by Cgl0052.
- Reduced glutathione + Methylglyoxal + 0.00243056 prot_Q8NRV1 → (R)-S-Lactoylglutathione in the cytosol. lactoylglutathione lyase (EC 4.4.1.5), encoded by Cgl0940.

Butanoate metabolism
- CO2 + H2O + 1.40328e-06 prot_Q8NMA8 → H+ + Bicarbonate in the cytosol. HCO3 equilibration reaction (EC 4.2.1.1), encoded by Cgl2670.
- H+ + Bicarbonate + 1.40328e-06 prot_Q8NMA8 → CO2 + H2O in the cytosol. HCO3 equilibration reaction (reversible) (EC 4.2.1.1), encoded by Cgl2670.

Inositol phosphate metabolism
- D-Glucose 6-phosphate + 1.13492 prot_Q8NLE6 → 1D-myo-Inositol 3-phosphate in the cytosol. myo-inositol 1-phosphate synthase (EC 5.5.1.4), encoded by Cgl2996.

Respiration
- ATP + Phosphate → ADP + Diphosphate in the cytosol. polyphosphate kinase (EC 2.7.4.1), no gene assigned.
- ADP + Diphosphate → ATP + Phosphate in the cytosol. polyphosphate kinase (reversible) (EC 2.7.4.1), no gene assigned.

Sulfur metabolism
- 5 H+ + 3 NADPH + Sulfite + 6.99922e-05 prot_Q8NLW9 + 5.57e-05 prot_Q8NLW8 → 3 H2O + Hydrogen sulfide + 3 NADP+ in the cytosol. sulfite reductase (NADPH2) (EC 1.8.2.2), encoded by Cgl2817 and Cgl2818.